De Novo Triacylglycerol Biosynthesis TG(19:0/i-22:0/21:0) (SMP0033552, PW034454)

Organism: Homo sapiens
Category: Metabolite Pathway / Metabolic

Summary
A triglyceride (TG, triacylglycerol, TAG, or triacylglyceride) is an ester derived from glycerol and three fatty acids. Triglycerides are the main constituents of body fat in humans and other animals, as well as vegetable fat. They are also present in the blood to enable the bidirectional transference of adipose fat and blood glucose from the liver, and are a major component of human skin oils. (Wikipedia) De novo biosynthesis of triglycerides is also known as the phosphatidic acid pathway, and it is mainly associated with the liver and adipose tissue. All membrane-localized enzymes are coloured dark green in the image. First, dihydroxyacetone phosphate (or glycerone phosphate) from glycolysis is used by the cytosolic enzyme glycerol-3-phosphate dehydrogenase [NAD(+)] to synthesize sn-glycerol 3-phosphate. Second, the mitochondrial outer membrane enzyme glycerol-3-phosphate acyltransferase esterifies an acyl-group to the sn-1 position of sn-glycerol 3-phosphate to form 1-acyl-sn-glycerol 3-phosphate (lysophosphatidic acid or LPA). The next three steps are localized to the endoplasmic reticulum membrane. The enzyme 1-acyl-sn-glycerol-3-phosphate acyltransferase converts LPA into phosphatidic acid (1,2-diacyl-sn-glycerol 3-phosphate) by esterifying an acyl-group to the sn-2 position of the glycerol backbone. Next, magnesium-dependent phosphatidate phosphatase catalyzes the conversion of phosphatidic acid into diacylglycerol. Last, the enzyme diacylglycerol O-acyltransferase synthesizes triacylglycerol from diacylglycerol and a fatty acyl-CoA.

Proteins
Glycerol-3-phosphate acyltransferase 1, mitochondrial (GPAM, Q9HCL2); Glycerol-3-phosphate dehydrogenase [NAD(+)], cytoplasmic (GPD1, P21695); 1-acyl-sn-glycerol-3-phosphate acyltransferase alpha (AGPAT1, Q99943); Diacylglycerol O-acyltransferase 1 (DGAT1, O75907); Phosphatidate phosphatase LPIN1 (LPIN1, Q14693)

Metabolites
Coenzyme A; DG(19:0/i-22:0/0:0); Dihydroxyacetone phosphate; Glycerol 3-phosphate; Heneicosanoyl-CoA; Hydrogen Ion; Isodocosanoyl-CoA; LPA(19:0/0:0); NAD; NADH; Nonadecanoyl-CoA; PA(19:0/i-22:0); Phosphate; TG(19:0/i-22:0/21:0); Water

Reactions
1. NADH + Dihydroxyacetone phosphate + Hydrogen Ion => NAD + Glycerol 3-phosphate; catalysed by Glycerol-3-phosphate dehydrogenase [NAD(+)], cytoplasmic (GPD1)
2. Nonadecanoyl-CoA + Glycerol 3-phosphate => Coenzyme A + LPA(19:0/0:0); catalysed by Glycerol-3-phosphate acyltransferase 1, mitochondrial (GPAM)
3. Isodocosanoyl-CoA + LPA(19:0/0:0) => Coenzyme A + PA(19:0/i-22:0); catalysed by 1-acyl-sn-glycerol-3-phosphate acyltransferase alpha (AGPAT1)
4. PA(19:0/i-22:0) + Water => DG(19:0/i-22:0/0:0) + Phosphate; catalysed by Phosphatidate phosphatase LPIN1 (LPIN1)
5. Heneicosanoyl-CoA + DG(19:0/i-22:0/0:0) => Coenzyme A + TG(19:0/i-22:0/21:0); catalysed by Diacylglycerol O-acyltransferase 1 (DGAT1)

Linked pathways
Glycolysis via Dihydroxyacetone phosphate

References
PMID 18238778, PMID 21873652, PMID 16214399, PMID 8944226, PMID 24549054, PMID 7772607, PMID 14702039, PMID 17974005